One subsystem of EMBL GEMs Anaerotruncus colihominis DSM 17241, a genome-scale metabolic model of Anaerotruncus colihominis DSM 17241: 3 reactions and 2 genes.
The model file names no subsystems; reactions are grouped by the subsystem or pathway that their identifiers have in BiGG, VMH, KEGG or MetaCyc, so a group may be only a fragment of its pathway.

- L-Malate + Nicotinamide adenine dinucleotide => CO2 + Nicotinamide adenine dinucleotide - reduced + Pyruvate in the cytosol. Malic enzyme (NAD) (EC 1.1.1.39), encoded by NQ528_RS09575 [WP_006877051_1].
- L-Malate + Nicotinamide adenine dinucleotide phosphate => CO2 + Nicotinamide adenine dinucleotide phosphate - reduced + Pyruvate in the cytosol. Malic enzyme (NADP) (EC 1.1.1.40), encoded by NQ528_RS09575 [WP_006877051_1].
- ATP + Oxaloacetate => ADP + CO2 + Phosphoenolpyruvate in the cytosol. Phosphoenolpyruvate carboxykinase (EC 4.1.1.49), encoded by NQ528_RS17180 [WP_006873311_1].

Subsystem: Anaplerotic Reactions